De Novo Triacylglycerol Biosynthesis TG(8:0/i-21:0/12:0) (SMP0037779, PW038682)

Organism: Homo sapiens
Category: Metabolic

Summary:
A triglyceride (TG, triacylglycerol, TAG, or triacylglyceride) is an ester derived from glycerol and three fatty acids. Triglycerides are the main constituents of body fat in humans and other animals, as well as vegetable fat. They are also present in the blood to enable the bidirectional transference of adipose fat and blood glucose from the liver, and are a major component of human skin oils. (Wikipedia) De novo biosynthesis of triglycerides is also known as the phosphatidic acid pathway, and it is mainly associated with the liver and adipose tissue. All membrane-localized enzymes are coloured dark green in the image. First, dihydroxyacetone phosphate (or glycerone phosphate) from glycolysis is used by the cytosolic enzyme glycerol-3-phosphate dehydrogenase [NAD(+)] to synthesize sn-glycerol 3-phosphate. Second, the mitochondrial outer membrane enzyme glycerol-3-phosphate acyltransferase esterifies an acyl-group to the sn-1 position of sn-glycerol 3-phosphate to form 1-acyl-sn-glycerol 3-phosphate (lysophosphatidic acid or LPA). The next three steps are localized to the endoplasmic reticulum membrane. The enzyme 1-acyl-sn-glycerol-3-phosphate acyltransferase converts LPA into phosphatidic acid (1,2-diacyl-sn-glycerol 3-phosphate) by esterifying an acyl-group to the sn-2 position of the glycerol backbone. Next, magnesium-dependent phosphatidate phosphatase catalyzes the conversion of phosphatidic acid into diacylglycerol. Last, the enzyme diacylglycerol O-acyltransferase synthesizes triacylglycerol from diacylglycerol and a fatty acyl-CoA.

Proteins:
Glycerol-3-phosphate acyltransferase 1, mitochondrial (GPAM, Q9HCL2); Glycerol-3-phosphate dehydrogenase [NAD(+)], cytoplasmic (GPD1, P21695); 1-acyl-sn-glycerol-3-phosphate acyltransferase alpha (AGPAT1, Q99943); Diacylglycerol O-acyltransferase 1 (DGAT1, O75907); Phosphatidate phosphatase LPIN1 (LPIN1, Q14693)

Metabolites:
Coenzyme A; DG(8:0/i-21:0/0:0); Dihydroxyacetone phosphate; Glycerol 3-phosphate; Hydrogen Ion; Isoheneicosanoyl-CoA; LPA(8:0/0:0); Lauroyl-CoA; NAD; NADH; Octanoyl-CoA; PA(8:0/i-21:0); Phosphate; TG(8:0/i-21:0/12:0); Water

Steps:
1. NADH + Dihydroxyacetone phosphate + Hydrogen Ion => NAD + Glycerol 3-phosphate; catalysed by Glycerol-3-phosphate dehydrogenase [NAD(+)], cytoplasmic (GPD1)
2. Octanoyl-CoA + Glycerol 3-phosphate => Coenzyme A + LPA(8:0/0:0); catalysed by Glycerol-3-phosphate acyltransferase 1, mitochondrial (GPAM)
3. LPA(8:0/0:0) + Isoheneicosanoyl-CoA => Coenzyme A + PA(8:0/i-21:0); catalysed by 1-acyl-sn-glycerol-3-phosphate acyltransferase alpha (AGPAT1)
4. Water + PA(8:0/i-21:0) => DG(8:0/i-21:0/0:0) + Phosphate; catalysed by Phosphatidate phosphatase LPIN1 (LPIN1)
5. DG(8:0/i-21:0/0:0) + Lauroyl-CoA => Coenzyme A + TG(8:0/i-21:0/12:0); catalysed by Diacylglycerol O-acyltransferase 1 (DGAT1)

Linked pathways:
Glycolysis via Dihydroxyacetone phosphate

References:
PMID 18238778, PMID 21873652, PMID 16214399, PMID 8944226, PMID 24549054, PMID 7772607, PMID 14702039, PMID 17974005